AGORA2 Streptococcus pneumoniae GA44511: Purine catabolism
Organism: Streptococcus pneumoniae GA44511
7 reactions and 6 genes.

reaction | equation | compartment | EC | gene rule | PMID
5aizc decarboxylase | 5-amino-1-(5-phospho-D-ribosyl)imidazole-4-carboxylate + H+ -> 5-amino-1-(5-phospho-D-ribosyl)imidazole + CO2 | cytosol | 4.1.1.21 | (SPAR86_RS03755 and SPAR86_RS03760) or SPAR86_RS03760 or SPAR86_RS03755 | -
Purine-Nucleoside Phosphorylase (Deoxyadenosine) | 2-deoxyadenosine + phosphate <-> 2-Deoxy-D-ribose 1-phosphate + Adenine | cytosol | 2.4.2.1 | SPAR86_RS07305 or SPAR86_RS07290 | -
Purine-Nucleoside Phosphorylase (Deoxyguanosine) | Deoxyguanosine + phosphate <-> 2-Deoxy-D-ribose 1-phosphate + Guanine | cytosol | 2.4.2.1, 2.4.2.4 | SPAR86_RS07290 or SPAR86_RS07305 | -
Purine-Nucleoside Phosphorylase (Deoxyinosine) | Deoxyinosine + phosphate <-> 2-Deoxy-D-ribose 1-phosphate + Hypoxanthine | cytosol | 2.4.2.1, 2.4.2.4 | SPAR86_RS07290 or SPAR86_RS07305 | -
Purine-Nucleoside Phosphorylase (Inosine) | Inosine + phosphate <-> Hypoxanthine + alpha-D-Ribose 1-phosphate | cytosol | 2.4.2.1, 2.4.2.15 | SPAR86_RS07305 or SPAR86_RS07290 | -
Purine-Nucleoside Phosphorylase (Guanosine) | Guanosine + phosphate <-> Guanine + alpha-D-Ribose 1-phosphate | cytosol | 2.4.2.1, 2.4.2.15 | SPAR86_RS07290 or SPAR86_RS07305 | -
xanthine phosphoribosyltransferase | 5-Phospho-alpha-D-ribose 1-diphosphate + Xanthine -> Diphosphate + Xanthosine 5-phosphate | cytosol | 2.4.2.22, 2.4.2.8 | SPAR86_RS14505 or SPAR86_RS12190 | -

Genes: SPAR86_RS03755, SPAR86_RS03760, SPAR86_RS07305, SPAR86_RS07290, SPAR86_RS14505, SPAR86_RS12190